Pyrimidine synthesis in Cutibacterium acnes HL072PA1
Subsystem of AGORA2 Cutibacterium acnes HL072PA1, a genome-scale metabolic model of Cutibacterium acnes HL072PA1, version 2.01. It holds 10 reactions and 12 genes.

1. Carbamoyl-Phosphate Synthase (Glutamine-Hydrolysing), EC 6.3.5.5
   2 ATP + L-glutamine + H2O + Bicarbonate → 2 ADP + Carbamoyl phosphate + L-glutamate + 2 H+ + phosphate  (cytosol)
   Genes: 765074.3.1387_4.peg or 765074.3.1388_1.peg

2. aspartate carbamoyltransferase, EC 2.1.3.2
   L-aspartate + Carbamoyl phosphate → N-Carbamoyl-L-aspartate + H+ + phosphate  (cytosol)
   Genes: 765074.3.1385_5.peg

3. Dihydroorotase, EC 3.5.2.3
   (S)-dihydroorotate + H2O ⇌ N-Carbamoyl-L-aspartate + H+  (cytosol)
   Genes: 765074.3.1386_6.peg

4. CTP Synthase (Glutamine), EC 6.3.4.2
   ATP + L-glutamine + H2O + UTP → ADP + CTP + L-glutamate + 2 H+ + phosphate  (cytosol)
   Genes: 765074.3.1805_19.peg

5. Orotidine-5-phosphate pyrophosphate phosphoribosyltransferase, EC 2.4.2.10
   Orotate + 5-Phospho-alpha-D-ribose 1-diphosphate → Orotidine 5-phosphate + Diphosphate  (cytosol)
   Genes: 765074.3.1392_13.peg

6. Orotidine-5-Phosphate Decarboxylase, EC 4.1.1.23
   H+ + Orotidine 5-phosphate → CO2 + UMP  (cytosol)
   Genes: 765074.3.1391_14.peg

7. Uridine Kinase (ATP:Uridine), EC 2.7.1.213, 2.7.1.48
   ATP + Uridine → ADP + H+ + UMP  (cytosol)
   Genes: WP_002515978.1

8. uridine kinase (GTP:Uridine), EC 2.7.1.48
   GTP + Uridine → GDP + H+ + UMP  (cytosol)
   Genes: WP_002515978.1

9. uridine kinase (ITP:Uridine), EC 2.7.1.48
   ITP(3-) + Uridine → H+ + IDP(3-) + UMP  (cytosol)
   Genes: WP_002515978.1

10. yUMP synthetase, EC 4.2.1.70
   alpha-D-Ribose 5-phosphate + uracil ⇌ H2O + Pseudouridine 5-phosphate  (cytosol)
   Genes: (HMPREF9572_RS07620 and HMPREF9572_RS10865) or unknown genes and HMPREF9572_RS06015 and unknown gene and HMPREF9572_RS03100)

Genes: 765074.3.1385_5.peg, 765074.3.1387_4.peg, 765074.3.1388_1.peg, 765074.3.1805_19.peg, 765074.3.1386_6.peg, 765074.3.1391_14.peg, 765074.3.1392_13.peg, WP_002515978.1, HMPREF9572_RS07620, HMPREF9572_RS10865, HMPREF9572_RS06015, HMPREF9572_RS03100